One subsystem of Path2Models BMID000000141631, a genome-scale metabolic model of Rhizobium etli (strain CFN 42 / ATCC 51251): 2 reactions.
The model assigns no subsystems; reactions are grouped by the KEGG pathway of their KEGG reaction, so a group may be only a fragment of its pathway. Arrows are two-way because the pipeline did not curate directions.

- Geranyl diphosphate + H2O <-> diphosphate(3-) + (S)-linalool in the intracellular. geranyl-diphosphate diphosphate-lyase [(3S)-linalool-forming] (EC 4.2.3.-, 4.2.3.25), no gene assigned.
- Geranyl diphosphate + H2O <-> diphosphate(3-) + (R)-linalool in the intracellular. geranyl-diphosphate diphosphate-lyase [(3R)-linalool-forming] (EC 4.2.3.26), no gene assigned.

Subsystem: Monoterpenoid biosynthesis